One subsystem of iMK1208 (Sco-GEM), a genome-scale metabolic model of Streptomyces coelicolor A3(2): 41 reactions and 28 genes.
The model file names no subsystems; reactions are grouped by the subsystem or pathway that their identifiers have in BiGG, VMH, KEGG or MetaCyc, so a group may be only a fragment of its pathway.

1. acetyl-CoA acyltransferase (hexadecanoyl-CoA) (r)
   3-Oxooctadecanoyl-CoA + CoA <=> Acetyl-CoA + Palmitoyl-CoA (n-C16:0CoA)  (cytoplasm)
   Genes: SCO6788 or SCO1324 or SCO4502 or SCO6027

2. acetyl-CoA C-acetyltransferase, EC 2.3.1.9
   2 Acetyl-CoA <=> Acetoacetyl-CoA + CoA  (cytoplasm)
   Genes: SCO5399 or SCO6788 or SCO1324 or SCO4502 or SCO6027

3. 3-hydroxyacyl-CoA dehydrogenase (acetoacetyl-CoA), EC 1.1.1.35
   Acetoacetyl-CoA + H+ + NADH <=> (S)-3-Hydroxybutanoyl-CoA + NAD+  (cytoplasm)
   Genes: SCO6732

4. 3-hydroxyacyl-CoA dehydratase (3-hydroxybutanoyl-CoA), EC 4.2.1.150, 4.2.1.17, 4.2.1.55
   (S)-3-Hydroxybutanoyl-CoA <=> Crotonoyl-CoA + H2O  (cytoplasm)
   Genes: SCO6732 or SCO4384

5. acyl-CoA dehydrogenase (butanoyl-CoA), EC 1.3.3.6, 1.3.8.1, 1.3.8.7
   Butanoyl-CoA + FAD <=> Crotonoyl-CoA + FADH2  (cytoplasm)
   Genes: SCO1690 or SCO2774 or SCO6787 or SCO2779

6. acetyl-CoA C-acyltransferase (butanoyl-CoA) (r), EC 2.3.1.16, 2.3.1.9
   Acetyl-CoA + Butanoyl-CoA <=> 3-Oxohexanoyl-CoA + CoA  (cytoplasm)
   Genes: SCO6788 or SCO1324 or SCO4502 or SCO6027

7. 3-hydroxyacyl-CoA dehydrogenase (3-oxohexanoyl-CoA), EC 1.1.1.211, 1.1.1.35
   3-Oxohexanoyl-CoA + H+ + NADH <=> (S)-3-Hydroxyhexanoyl-CoA + NAD+  (cytoplasm)
   Genes: SCO6732

8. 3-hydroxyacyl-CoA dehydratase (3-hydroxyhexanoyl-CoA), EC 4.2.1.17, 4.2.1.74
   (S)-3-Hydroxyhexanoyl-CoA <=> H2O + trans-Hex-2-enoyl-CoA  (cytoplasm)
   Genes: SCO6732 or SCO4384

9. acyl-CoA dehydrogenase (hexanoyl-CoA), EC 1.3.99.3
   FAD + Hexanoyl-CoA (n-C6:0CoA) <=> FADH2 + trans-Hex-2-enoyl-CoA  (cytoplasm)
   Genes: SCO1690 or SCO2774 or SCO6787 or SCO2779

10. acetyl-CoA C-acyltransferase (hexanoyl-CoA) (r), EC 2.3.1.9
   Acetyl-CoA + Hexanoyl-CoA (n-C6:0CoA) <=> 3-Oxooctanoyl-CoA + CoA  (cytoplasm)
   Genes: SCO6788 or SCO1324 or SCO4502 or SCO6027

11. 3-hydroxyacyl-CoA dehydrogenase (3-oxooctanoyl-CoA), EC 1.1.1.211, 1.1.1.35
   3-Oxooctanoyl-CoA + H+ + NADH <=> (S)-3-Hydroxyoctanoyl-CoA + NAD+  (cytoplasm)
   Genes: SCO6732

12. 3-hydroxyacyl-CoA dehydratase (3-hydroxyoctanoyl-CoA), EC 4.2.1.17, 4.2.1.74
   (S)-3-Hydroxyoctanoyl-CoA <=> H2O + trans-Oct-2-enoyl-CoA  (cytoplasm)
   Genes: SCO6732 or SCO4384

13. acyl-CoA dehydrogenase (octanoyl-CoA), EC 1.3.3.6, 1.3.8.7, 1.3.8.8
   FAD + Octanoyl-CoA (n-C8:0CoA) <=> FADH2 + trans-Oct-2-enoyl-CoA  (cytoplasm)
   Genes: SCO1690 or SCO2774 or SCO6787

14. acetyl-CoA C-acyltransferase (octanoyl-CoA) (r), EC 2.3.1.16, 2.3.1.9
   Acetyl-CoA + Octanoyl-CoA (n-C8:0CoA) <=> 3-Oxodecanoyl-CoA + CoA  (cytoplasm)
   Genes: SCO6788 or SCO1324 or SCO4502 or SCO6027

15. 3-hydroxyacyl-CoA dehydrogenase (3-oxodecanoyl-CoA), EC 1.1.1.211, 1.1.1.35
   3-Oxodecanoyl-CoA + H+ + NADH <=> (S)-3-Hydroxydecanoyl-CoA + NAD+  (cytoplasm)
   Genes: SCO6732

16. 3-hydroxyacyl-CoA dehydratase (3-hydroxydecanoyl-CoA), EC 4.2.1.17, 4.2.1.74
   (S)-3-Hydroxydecanoyl-CoA <=> trans-Dec-2-enoyl-CoA + H2O  (cytoplasm)
   Genes: SCO6732 or SCO4384

17. acyl-CoA dehydrogenase (decanoyl-CoA), EC 1.3.99.3
   Decanoyl-CoA (n-C10:0CoA) + FAD <=> trans-Dec-2-enoyl-CoA + FADH2  (cytoplasm)
   Genes: SCO1690 or SCO2774 or SCO6787

18. acetyl-CoA C-acyltransferase (decanoyl-CoA) (r), EC 2.3.1.9
   Acetyl-CoA + Decanoyl-CoA (n-C10:0CoA) <=> 3-Oxododecanoyl-CoA + CoA  (cytoplasm)
   Genes: SCO6788 or SCO1324 or SCO4502 or SCO6027

19. 3-hydroxyacyl-CoA dehydrogenase (3-oxododecanoyl-CoA), EC 1.1.1.211, 1.1.1.35
   3-Oxododecanoyl-CoA + H+ + NADH <=> (S)-3-Hydroxydodecanoyl-CoA + NAD+  (cytoplasm)
   Genes: SCO6732

20. 3-hydroxyacyl-CoA dehydratase (3-hydroxydodecanoyl-CoA), EC 4.2.1.17, 4.2.1.74
   (S)-3-Hydroxydodecanoyl-CoA <=> trans-Dodec-2-enoyl-CoA + H2O  (cytoplasm)
   Genes: SCO6732 or SCO4384

21. acyl-CoA dehydrogenase (dodecanoyl-CoA), EC 1.3.3.6, 1.3.8.7, 1.3.8.8
   Dodecanoyl-CoA (n-C12:0CoA) + FAD <=> trans-Dodec-2-enoyl-CoA + FADH2  (cytoplasm)
   Genes: SCO1690 or SCO2774 or SCO6787

22. acetyl-CoA C-acyltransferase (dodecanoyl-CoA) (r), EC 2.3.1.16, 2.3.1.9
   Acetyl-CoA + Dodecanoyl-CoA (n-C12:0CoA) <=> 3-Oxotetradecanoyl-CoA + CoA  (cytoplasm)
   Genes: SCO6788 or SCO1324 or SCO4502 or SCO6027

23. 3-hydroxyacyl-CoA dehydrogenase (3-oxotetradecanoyl-CoA), EC 1.1.1.211, 1.1.1.35
   3-Oxotetradecanoyl-CoA + H+ + NADH <=> (S)-3-Hydroxytetradecanoyl-CoA + NAD+  (cytoplasm)
   Genes: SCO6732

24. 3-hydroxyacyl-CoA dehydratase (3-hydroxytetradecanoyl-CoA), EC 4.2.1.17, 4.2.1.74
   (S)-3-Hydroxytetradecanoyl-CoA <=> H2O + trans-Tetradec-2-enoyl-CoA  (cytoplasm)
   Genes: SCO6732 or SCO4384

25. acyl-CoA dehydrogenase (tetradecanoyl-CoA), EC 1.3.3.6, 1.3.8.7, 1.3.8.8
   FAD + Tetradecanoyl-CoA (n-C14:0CoA) <=> FADH2 + trans-Tetradec-2-enoyl-CoA  (cytoplasm)
   Genes: SCO1690 or SCO2774 or SCO6787

26. 3-cis-2-trans-enoyl-CoA isomerase, EC 5.3.3.8
   Tetradecenoyl-CoA (n-C14:1CoA) <=> trans-Tetradec-2-enoyl-CoA  (cytoplasm)
   Genes: SCO6732

27. acetyl-CoA C-acyltransferase (tetradecanoyl-CoA) (r), EC 2.3.1.155, 2.3.1.16, 2.3.1.9
   Acetyl-CoA + Tetradecanoyl-CoA (n-C14:0CoA) <=> 3-Oxohexadecanoyl-CoA + CoA  (cytoplasm)
   Genes: SCO6788 or SCO1324 or SCO4502 or SCO6027

28. 3-hydroxyacyl-CoA dehydrogenase (3-oxohexadecanoyl-CoA), EC 1.1.1.211, 1.1.1.35
   3-Oxohexadecanoyl-CoA + H+ + NADH <=> (S)-3-Hydroxyhexadecanoyl-CoA + NAD+  (cytoplasm)
   Genes: SCO6732

29. 3-hydroxyacyl-CoA dehydratase (3-hydroxyhexadecanoyl-CoA), EC 4.2.1.17, 4.2.1.74
   (S)-3-Hydroxyhexadecanoyl-CoA <=> H2O + trans-Hexadec-2-enoyl-CoA  (cytoplasm)
   Genes: SCO6732 or SCO4384

30. acyl-CoA dehydrogenase (hexadecanoyl-CoA), EC 1.3.3.6, 1.3.8.7, 1.3.8.8
   FAD + Palmitoyl-CoA (n-C16:0CoA) <=> FADH2 + trans-Hexadec-2-enoyl-CoA  (cytoplasm)
   Genes: SCO1690 or SCO2774 or SCO6787

31. 3-cis-2-trans-enoyl-CoA isomerase, EC 5.3.3.8
   Hexadecenoyl-CoA (n-C16:1CoA) <=> trans-Hexadec-2-enoyl-CoA  (cytoplasm)
   Genes: SCO6732

32. acetyl-CoA carboxylase, EC 6.4.1.2
   Acetyl-CoA + ATP + Bicarbonate => ADP + H+ + Malonyl-CoA + Phosphate  (cytoplasm)
   Genes: (SCO2445 or (SCO5535 and SCO5536)) and (SCO2777 or SCO4921 or SCO6271)

33. Malonyl-CoA-ACP transacylase, EC 2.3.1.-, 2.3.1.0, 2.3.1.39
   acyl carrier protein + Malonyl-CoA <=> CoA + Malonyl-[acyl-carrier protein]  (cytoplasm)
   Genes: SCO2387 and (SCO2389 or SCO0549 or SCO1267 or SCO1272)

34. beta-ketoacyl-ACP synthase, EC 2.3.1.-, 2.3.1.179, 2.3.1.180
   Acetyl-ACP + H+ + Malonyl-[acyl-carrier protein] => acyl carrier protein + Acetoacetyl-ACP + CO2  (cytoplasm)
   Genes: SCO0548 or (SCO2390 or SCO1266)

35. Acetyl-CoA ACP transacylase, EC 2.3.1.-, 2.3.1.179, 2.3.1.180
   acyl carrier protein + Acetyl-CoA <=> Acetyl-ACP + CoA  (cytoplasm)
   Genes: (SCO1271 or SCO2388 or SCO6564) and (SCO2389 or SCO0549 or SCO1267 or SCO1272)

36. beta-ketoacyl-ACP synthase (2), EC 2.3.1.180
   Acetyl-CoA + H+ + Malonyl-[acyl-carrier protein] => Acetoacetyl-ACP + CO2 + CoA  (cytoplasm)
   Genes: (SCO1271 or SCO2388 or SCO6564) and (SCO2389 or SCO0549 or SCO1267 or SCO1272)

37. Malonyl-ACP decarboxylase, EC 2.3.1, 4.1.1.87
   H+ + Malonyl-[acyl-carrier protein] => Acetyl-ACP + CO2  (cytoplasm)
   Genes: SCO0548

38. acyl-CoA dehydrogenase (octadecanoyl-CoA)
   FAD + Stearoyl-CoA (n-C18:0CoA) <=> FADH2 + trans-Octadec-2-enoyl-CoA  (cytoplasm)
   Genes: SCO1690 or SCO2774 or SCO6787

39. 3-cis-2-trans-enoyl-CoA isomerase, EC 5.3.3.8
   Octadecenoyl-CoA (n-C18:1CoA) <=> trans-Octadec-2-enoyl-CoA  (cytoplasm)
   Genes: SCO6732

40. 3-hydroxyacyl-CoA dehydratase (3-hydroxyoctadecanoyl-CoA), EC 4.2.1.134, 4.2.1.17
   (S)-3-Hydroxyoctadecanoyl-CoA <=> H2O + trans-Octadec-2-enoyl-CoA  (cytoplasm)
   Genes: SCO6732 or SCO4384

41. 3-hydroxyacyl-CoA dehydrogenase (3-oxooctadecanoyl-CoA), EC 1.1.1.35
   3-Oxooctadecanoyl-CoA + H+ + NADH <=> (S)-3-Hydroxyoctadecanoyl-CoA + NAD+  (cytoplasm)
   Genes: SCO6732

Genes: SCO5399, SCO6788, SCO1324, SCO4502, SCO6027, SCO2445, SCO5535, SCO5536, SCO2777, SCO4921, SCO6271, SCO1690, SCO2774, SCO6787, SCO2779, SCO1271, SCO2388, SCO6564, SCO2389, SCO0549, SCO1267, SCO1272, SCO6732, SCO4384, SCO0548, SCO2390, SCO1266, SCO2387

Subsystem: Membrane Lipid Metabolism